Pathway: Biosynthesis of amino acids - Staphylococcus haemolyticus JCSC1435
KEGG pathway sha01230
Organism: Staphylococcus haemolyticus JCSC1435 (Prokaryotes > Bacteria > Bacilli > Staphylococcus)
Projected from a reference pathway through KEGG orthologs, so not all of it need apply to this organism.
Class: Pathway map

This map presents a modular architecture of the biosynthesis pathways of twenty amino acids, which may be viewed as consisting of the core part and its extensions. The core part is the KEGG module for conversion of three-carbon compounds from glyceraldehyde-3P to pyruvate, together with the pathways around serine and glycine. This KEGG module is the most conserved one in the KEGG MODULE database and is found in almost all the completely sequenced genomes. The extensions are the pathways containing the reaction modules RM001, RM033, RM032, and RM002 for biosynthesis of branched-chain amino acids (left) and basic amino acids (bottom), and the pathways for biosynthesis of histidine and aromatic amino acids (top right). It is interesting to note that the so-called essential amino acids that cannot be synthesized in human and other organisms generally appear in these extensions. Furthermore, the bottom extension of basic amino acids appears to be most divergent containing multiple pathways for lysine biosynthesis and multiple gene sets for arginine biosynthesis.

[Valine/isoleucine biosynthesis, pyruvate => valine / 2-oxobutanoate => isoleucine (module M00019, complete in this genome)]
Step 1: Pyruvate => (S)-2-Acetolactate. (S)-2-Acetolactate + CO2 <=> 2 Pyruvate (R00226, EC 2.2.1.6). Catalysed by acetolactate synthase I/II/III large subunit: alsS (SH0461), ilvB (SH0979); acetolactate synthase I/III small subunit: unnamed protein product (SH0978).
Step 2: (S)-2-Acetolactate <=> 3-Hydroxy-3-methyl-2-oxobutanoic acid (R05071, EC 1.1.1.86). Catalysed by ketol-acid reductoisomerase: ilvC (SH0977).
Step 3: 3-Hydroxy-3-methyl-2-oxobutanoic acid => (R)-2,3-Dihydroxy-3-methylbutanoate. (R)-2,3-Dihydroxy-3-methylbutanoate + NADP+ <=> 3-Hydroxy-3-methyl-2-oxobutanoic acid + NADPH + H+ (R04440, EC 1.1.1.86). Catalysed by ketol-acid reductoisomerase: ilvC.
* Alternative to steps 2-3: (S)-2-Acetolactate => (R)-2,3-Dihydroxy-3-methylbutanoate. (R)-2,3-Dihydroxy-3-methylbutanoate + NADP+ <=> (S)-2-Acetolactate + NADPH + H+ (R04439, EC 1.1.1.86). Catalysed by ketol-acid reductoisomerase: ilvC.
Step 4: (R)-2,3-Dihydroxy-3-methylbutanoate => 3-Methyl-2-oxobutanoic acid. (R)-2,3-Dihydroxy-3-methylbutanoate <=> 3-Methyl-2-oxobutanoic acid + H2O (R04441, EC 4.2.1.9). Catalysed by dihydroxy-acid dehydratase: ilvD (SH0980).
Step 5: 3-Methyl-2-oxobutanoic acid <=> L-Valine. L-Valine + 2-Oxoglutarate <=> 3-Methyl-2-oxobutanoic acid + L-Glutamate (R01214, EC 2.6.1.42). Catalysed by branched-chain amino acid aminotransferase: ilvE (SH2449).
Step 6: New starting compound: 2-Oxobutanoate => (S)-2-Aceto-2-hydroxybutanoate. Pyruvate + 2-Oxobutanoate <=> (S)-2-Aceto-2-hydroxybutanoate + CO2 (R08648, EC 2.2.1.6). Catalysed by acetolactate synthase I/II/III large subunit: alsS, ilvB; acetolactate synthase I/III small subunit: unnamed protein product.
Step 7: (S)-2-Aceto-2-hydroxybutanoate <=> (R)-3-Hydroxy-3-methyl-2-oxopentanoate (R05069, EC 1.1.1.86). Catalysed by ketol-acid reductoisomerase: ilvC.
Step 8: (R)-3-Hydroxy-3-methyl-2-oxopentanoate => (R)-2,3-Dihydroxy-3-methylpentanoate. (R)-2,3-Dihydroxy-3-methylpentanoate + NADP+ <=> (R)-3-Hydroxy-3-methyl-2-oxopentanoate + NADPH + H+ (R05068, EC 1.1.1.86). Catalysed by ketol-acid reductoisomerase: ilvC.
Step 9: (R)-2,3-Dihydroxy-3-methylpentanoate => (S)-3-Methyl-2-oxopentanoic acid. (R)-2,3-Dihydroxy-3-methylpentanoate <=> (S)-3-Methyl-2-oxopentanoic acid + H2O (R05070, EC 4.2.1.9). Catalysed by dihydroxy-acid dehydratase: ilvD.
Step 10: (S)-3-Methyl-2-oxopentanoic acid <=> L-Isoleucine. L-Isoleucine + 2-Oxoglutarate <=> (S)-3-Methyl-2-oxopentanoic acid + L-Glutamate (R02199, EC 2.6.1.42). Catalysed by branched-chain amino acid aminotransferase: ilvE.

[Methionine biosynthesis, aspartate => homoserine => methionine (module M00017, complete in this genome)]
Step 1: L-Aspartate => 4-Phospho-L-aspartate. ATP + L-Aspartate <=> ADP + 4-Phospho-L-aspartate (R00480, EC 2.7.2.4). Catalysed by aspartate kinase: lysC (SH1518), unnamed protein product (SH1580).
Step 2: 4-Phospho-L-aspartate => L-Aspartate 4-semialdehyde. L-Aspartate 4-semialdehyde + Orthophosphate + NADP+ <=> 4-Phospho-L-aspartate + NADPH + H+ (R02291, EC 1.2.1.11). Catalysed by aspartate-semialdehyde dehydrogenase: asd (SH1517).
Step 3: L-Aspartate 4-semialdehyde => L-Homoserine. L-Homoserine + NAD+ <=> L-Aspartate 4-semialdehyde + NADH + H+ (R01773, EC 1.1.1.3). Catalysed by homoserine dehydrogenase: dhoM (SH1579). Alternatively: L-Homoserine + NADP+ <=> L-Aspartate 4-semialdehyde + NADPH + H+ (R01775, EC 1.1.1.3). Catalysed by homoserine dehydrogenase: dhoM.
Step 4: L-Homoserine => O-Succinyl-L-homoserine. Succinyl-CoA + L-Homoserine <=> CoA + O-Succinyl-L-homoserine (R01777, EC 2.3.1.46). Catalysed by homoserine O-acetyltransferase/O-succinyltransferase: unnamed protein product (SH0011).
Step 5: O-Succinyl-L-homoserine => L-Cystathionine. O-Succinyl-L-homoserine + L-Cysteine <=> L-Cystathionine + Succinate (R03260, EC 2.5.1.48). Catalysed by cystathionine gamma-synthase: unnamed protein product (SH2635).
Step 6: From the product of step 3: L-Homoserine => O-Phospho-L-homoserine. ATP + L-Homoserine <=> ADP + O-Phospho-L-homoserine (R01771, EC 2.7.1.39). Catalysed by homoserine kinase: thrB (SH1577).
Step 7: O-Phospho-L-homoserine => L-Cystathionine. Reaction R13363. No gene is listed for this step.
Step 8: L-Cystathionine => L-Homocysteine. L-Cystathionine + H2O <=> L-Homocysteine + Ammonia + Pyruvate (R01286, EC 4.4.1.13). Catalysed by cysteine-S-conjugate beta-lyase: unnamed protein product (SH2636); cysteine-S-conjugate beta-lyase: unnamed protein product (SH0221).
Step 9: L-Homocysteine => L-Methionine. 5-Methyltetrahydrofolate + L-Homocysteine <=> Tetrahydrofolate + L-Methionine (R00946, EC 2.1.1.13). Catalysed by methionine synthase / methylenetetrahydrofolate reductase (NADH): unnamed protein product (SH2637). Alternatively: 5-Methyltetrahydropteroyltri-L-glutamate + L-Homocysteine <=> Tetrahydropteroyltri-L-glutamate + L-Methionine (R04405, EC 2.1.1.14). Catalysed by 5-methyltetrahydropteroyltriglutamate--homocysteine methyltransferase: metE (SH2638).

[Shikimate pathway, phosphoenolpyruvate + erythrose-4P => chorismate (module M00022, complete in this genome)]
Step 1: Phosphoenolpyruvate + D-Erythrose 4-phosphate => 2-Dehydro-3-deoxy-D-arabino-heptonate 7-phosphate. Phosphoenolpyruvate + D-Erythrose 4-phosphate + H2O <=> 2-Dehydro-3-deoxy-D-arabino-heptonate 7-phosphate + Orthophosphate (R01826, EC 2.5.1.54). Catalysed by 3-deoxy-7-phosphoheptulonate synthase / chorismate mutase: aroA (SH1185).
Step 2: 2-Dehydro-3-deoxy-D-arabino-heptonate 7-phosphate => 3-Dehydroquinate. 2-Dehydro-3-deoxy-D-arabino-heptonate 7-phosphate <=> 3-Dehydroquinate + Orthophosphate (R03083, EC 4.2.3.4). Catalysed by 3-dehydroquinate synthase: aroB (SH1447).
Step 3: 3-Dehydroquinate => 3-Dehydroshikimate. 3-Dehydroquinate <=> 3-Dehydroshikimate + H2O (R03084, EC 4.2.1.10). Catalysed by 3-dehydroquinate dehydratase I: unnamed protein product (SH2055).
Step 4: 3-Dehydroshikimate => Shikimate. Shikimate + NADP+ <=> 3-Dehydroshikimate + NADPH + H+ (R02413, EC 1.1.1.25). Catalysed by shikimate dehydrogenase: aroE (SH1319).
Step 5: Shikimate => Shikimate 3-phosphate. ATP + Shikimate <=> ADP + Shikimate 3-phosphate (R02412, EC 2.7.1.71). Catalysed by shikimate kinase: unnamed protein product (SH1378).
Step 6: Shikimate 3-phosphate => 5-O-(1-Carboxyvinyl)-3-phosphoshikimate. Phosphoenolpyruvate + Shikimate 3-phosphate <=> Orthophosphate + 5-O-(1-Carboxyvinyl)-3-phosphoshikimate (R03460, EC 2.5.1.19). Catalysed by 3-phosphoshikimate 1-carboxyvinyltransferase: aroA (SH1448).
Step 7: 5-O-(1-Carboxyvinyl)-3-phosphoshikimate => Chorismate. 5-O-(1-Carboxyvinyl)-3-phosphoshikimate <=> Chorismate + Orthophosphate (R01714, EC 4.2.3.5). Catalysed by chorismate synthase: aroC (SH1446).

[Glycolysis, core module involving three-carbon compounds (module M00002, complete in this genome)]
Step 1: Glycerone phosphate <=> D-Glyceraldehyde 3-phosphate. D-Glyceraldehyde 3-phosphate <=> Glycerone phosphate (R01015, EC 5.3.1.1). Catalysed by triosephosphate isomerase (TIM): tpiA (SH2111).
Step 2: D-Glyceraldehyde 3-phosphate <=> 3-Phospho-D-glyceroyl phosphate. D-Glyceraldehyde 3-phosphate + Orthophosphate + NAD+ <=> 3-Phospho-D-glyceroyl phosphate + NADH + H+ (R01061, EC 1.2.1.12, 1.2.1.59). Catalysed by glyceraldehyde 3-phosphate dehydrogenase (phosphorylating): gap (SH2113); glyceraldehyde-3-phosphate dehydrogenase (NAD(P)+) (phosphorylating): gapB (SH1238). Alternatively: D-Glyceraldehyde 3-phosphate + Orthophosphate + NADP+ <=> 3-Phospho-D-glyceroyl phosphate + NADPH + H+ (R01063, EC 1.2.1.59). Catalysed by glyceraldehyde-3-phosphate dehydrogenase (NAD(P)+) (phosphorylating): gapB.
Step 3: 3-Phospho-D-glyceroyl phosphate <=> 3-Phospho-D-glycerate. ATP + 3-Phospho-D-glycerate <=> ADP + 3-Phospho-D-glyceroyl phosphate (R01512, EC 2.7.2.3). Catalysed by phosphoglycerate kinase: pgk (SH2112).
Step 4: 3-Phospho-D-glycerate <=> 2-Phospho-D-glycerate. 2-Phospho-D-glycerate <=> 3-Phospho-D-glycerate (R01518, EC 5.4.2.11, 5.4.2.12). Catalysed by 2,3-bisphosphoglycerate-dependent phosphoglycerate mutase: gpmA (SH0636), unnamed protein product (SH2595); 2,3-bisphosphoglycerate-independent phosphoglycerate mutase: gpmI (SH2110).
Step 5: 2-Phospho-D-glycerate <=> Phosphoenolpyruvate. 2-Phospho-D-glycerate <=> Phosphoenolpyruvate + H2O (R00658, EC 4.2.1.11). Catalysed by enolase 1/2/3: eno (SH2109).
Step 6: Phosphoenolpyruvate => Pyruvate. ATP + Pyruvate <=> ADP + Phosphoenolpyruvate (R00200, EC 2.7.1.40). Catalysed by pyruvate kinase: pykA (SH1227).

[Tryptophan biosynthesis, chorismate => tryptophan (module M00023, complete in this genome)]
Step 1: Chorismate => Anthranilate. Chorismate + Ammonia <=> Anthranilate + Pyruvate + H2O (R00985, EC 4.1.3.27). Catalysed by anthranilate synthase component I: unnamed protein product (SH1542); anthranilate synthase component II: trpG (SH1541). Alternatively: Chorismate + L-Glutamine <=> Anthranilate + Pyruvate + L-Glutamate (R00986, EC 4.1.3.27). Catalysed by anthranilate synthase component I: unnamed protein product; anthranilate synthase component II: trpG.
Step 2: Anthranilate => N-(5-Phospho-D-ribosyl)anthranilate. N-(5-Phospho-D-ribosyl)anthranilate + Diphosphate <=> Anthranilate + 5-Phospho-alpha-D-ribose 1-diphosphate (R01073, EC 2.4.2.18). Catalysed by anthranilate phosphoribosyltransferase: trpD (SH1540).
Step 3: N-(5-Phospho-D-ribosyl)anthranilate <=> 1-(2-Carboxyphenylamino)-1-deoxy-D-ribulose 5-phosphate (R03509, EC 5.3.1.24). Catalysed by phosphoribosylanthranilate isomerase: trpF (SH1538).
Step 4: 1-(2-Carboxyphenylamino)-1-deoxy-D-ribulose 5-phosphate => Indoleglycerol phosphate. 1-(2-Carboxyphenylamino)-1-deoxy-D-ribulose 5-phosphate <=> Indoleglycerol phosphate + CO2 + H2O (R03508, EC 4.1.1.48). Catalysed by indole-3-glycerol phosphate synthase: trpC (SH1539).
Step 5: Indoleglycerol phosphate => L-Tryptophan. L-Serine + Indoleglycerol phosphate <=> L-Tryptophan + D-Glyceraldehyde 3-phosphate + H2O (R02722, EC 4.2.1.20). Catalysed by tryptophan synthase alpha chain: trpA (SH1536); tryptophan synthase beta chain: trpB (SH1537).

[Pentose phosphate pathway, non-oxidative phase, fructose-6P => ribose-5P (module M00007, complete in this genome)]
Step 1: D-Fructose 6-phosphate + D-Glyceraldehyde 3-phosphate <=> D-Erythrose 4-phosphate + D-Xylulose 5-phosphate (R01067, EC 2.2.1.1). Catalysed by transketolase: tkt (SH1565).
Step 2: D-Erythrose 4-phosphate + D-Fructose 6-phosphate <=> Sedoheptulose 7-phosphate + D-Glyceraldehyde 3-phosphate. Sedoheptulose 7-phosphate + D-Glyceraldehyde 3-phosphate <=> D-Erythrose 4-phosphate + D-Fructose 6-phosphate (R08575, EC 2.2.1.2). Catalysed by transaldolase: unnamed protein product (SH1145).
Step 3: Sedoheptulose 7-phosphate + D-Glyceraldehyde 3-phosphate <=> D-Ribose 5-phosphate + D-Xylulose 5-phosphate (R01641, EC 2.2.1.1). Catalysed by transketolase: tkt.
Step 4: D-Xylulose 5-phosphate <=> D-Ribulose 5-phosphate. D-Ribulose 5-phosphate <=> D-Xylulose 5-phosphate (R01529, EC 5.1.3.1). Catalysed by ribulose-phosphate 3-epimerase: cfxE (SH1693).
Step 5: D-Ribulose 5-phosphate <=> D-Ribose 5-phosphate. D-Ribose 5-phosphate <=> D-Ribulose 5-phosphate (R01056, EC 5.3.1.6). Catalysed by ribose 5-phosphate isomerase A: unnamed protein product (SH0720).

[Formaldehyde assimilation, ribulose monophosphate pathway (module M00345, complete in this genome)]
Step 1: D-Ribulose 5-phosphate + Formaldehyde <=> D-arabino-Hex-3-ulose 6-phosphate (R05338, EC 4.1.2.43). Catalysed by 3-hexulose-6-phosphate synthase: unnamed protein product (SH2420).
Step 2: D-arabino-Hex-3-ulose 6-phosphate <=> D-Fructose 6-phosphate (R05339, EC 5.3.1.27). Catalysed by 6-phospho-3-hexuloisomerase: unnamed protein product (SH2419).
Step 3: D-Fructose 6-phosphate <=> D-Fructose 1,6-bisphosphate. ATP + D-Fructose 6-phosphate <=> ADP + D-Fructose 1,6-bisphosphate (R00756, EC 2.7.1.11). Catalysed by 6-phosphofructokinase 1: pfk (SH1226).
Step 4: D-Fructose 1,6-bisphosphate <=> D-Glyceraldehyde 3-phosphate. D-Fructose 1,6-bisphosphate <=> Glycerone phosphate + D-Glyceraldehyde 3-phosphate (R01068, EC 4.1.2.13). Catalysed by fructose-bisphosphate aldolase, class I: unnamed protein product (SH0450); fructose-bisphosphate aldolase, class II: fbaA (SH0910).

[Citrate cycle, first carbon oxidation, oxaloacetate => 2-oxoglutarate (module M00010, complete in this genome)]
Step 1: Oxaloacetate + Acetyl-CoA => Citrate. Citrate + CoA <=> Acetyl-CoA + H2O + Oxaloacetate (R00351, EC 2.3.3.1, 2.3.3.5). Catalysed by citrate synthase: citZ (SH1230).
Step 2: Citrate => Isocitrate. Citrate <=> cis-Aconitate + H2O (R01325, EC 4.2.1.3). Catalysed by aconitate hydratase: citB (SH1558). Then: Isocitrate <=> cis-Aconitate + H2O (R01900, EC 4.2.1.3). Catalysed by aconitate hydratase: citB. Alternatively: Citrate <=> Isocitrate (R01324, EC 4.2.1.3). Catalysed by aconitate hydratase: citB.
Step 3: Isocitrate => 2-Oxoglutarate. Isocitrate + NADP+ <=> Oxalosuccinate + NADPH + H+ (R01899, EC 1.1.1.42). Catalysed by isocitrate dehydrogenase: citC (SH1231). Then: Oxalosuccinate <=> 2-Oxoglutarate + CO2 (R00268, EC 1.1.1.42). Catalysed by isocitrate dehydrogenase: citC. Alternatively: Isocitrate + NADP+ <=> 2-Oxoglutarate + CO2 + NADPH + H+ (R00267, EC 1.1.1.42). Catalysed by isocitrate dehydrogenase: citC.

[Arginine biosynthesis, ornithine => arginine (module M00844, complete in this genome)]
Step 1: Carbamoyl phosphate + L-Ornithine => L-Citrulline. Carbamoyl phosphate + L-Ornithine <=> Orthophosphate + L-Citrulline (R01398, EC 2.1.3.3). Catalysed by ornithine carbamoyltransferase: argF (SH0258).
Step 2: L-Citrulline + L-Aspartate => N-(L-Arginino)succinate. ATP + L-Citrulline + L-Aspartate <=> AMP + Diphosphate + N-(L-Arginino)succinate (R01954, EC 6.3.4.5). Catalysed by argininosuccinate synthase: argG (SH1989).
Step 3: N-(L-Arginino)succinate => L-Arginine + Fumarate. N-(L-Arginino)succinate <=> Fumarate + L-Arginine (R01086, EC 4.3.2.1). Catalysed by argininosuccinate lyase: argH (SH1990).

[Cysteine biosynthesis, serine => cysteine (module M00021, complete in this genome)]
Step 1: L-Serine => O-Acetyl-L-serine. L-Serine + Acetyl-CoA <=> O-Acetyl-L-serine + CoA (R00586, EC 2.3.1.30). Catalysed by serine O-acetyltransferase: cysE (SH2480).
Step 2: O-Acetyl-L-serine + Hydrogen sulfide => L-Cysteine. O-Acetyl-L-serine + Hydrogen sulfide <=> L-Cysteine + Acetate (R00897, EC 2.5.1.47). Catalysed by cysteine synthase: cysK (SH2497).

[Lysine biosynthesis, acetyl-DAP pathway, aspartate => lysine (module M00525, partly present)]
Step 1: L-Aspartate => 4-Phospho-L-aspartate. Reaction R00480 (lysC, unnamed protein product), as in step 1 of module M00017.
Step 2: 4-Phospho-L-aspartate => L-Aspartate 4-semialdehyde. Reaction R02291 (asd), as in step 2 of module M00017.
Step 3: L-Aspartate 4-semialdehyde => (2S,4S)-4-Hydroxy-2,3,4,5-tetrahydrodipicolinate. L-Aspartate 4-semialdehyde + Pyruvate <=> (2S,4S)-4-Hydroxy-2,3,4,5-tetrahydrodipicolinate + H2O (R10147, EC 4.3.3.7). Catalysed by 4-hydroxy-tetrahydrodipicolinate synthase: dapA (SH1516).
Step 4: (2S,4S)-4-Hydroxy-2,3,4,5-tetrahydrodipicolinate => 2,3,4,5-Tetrahydrodipicolinate. 2,3,4,5-Tetrahydrodipicolinate + NAD+ + H2O <=> (2S,4S)-4-Hydroxy-2,3,4,5-tetrahydrodipicolinate + NADH + H+ (R04198, EC 1.17.1.8). Catalysed by 4-hydroxy-tetrahydrodipicolinate reductase: dapB (SH1515). Alternatively: 2,3,4,5-Tetrahydrodipicolinate + NADP+ + H2O <=> (2S,4S)-4-Hydroxy-2,3,4,5-tetrahydrodipicolinate + NADPH + H+ (R04199, EC 1.17.1.8). Catalysed by 4-hydroxy-tetrahydrodipicolinate reductase: dapB.
Step 5: 2,3,4,5-Tetrahydrodipicolinate => N-Acetyl-L-2-amino-6-oxopimelate. 2,3,4,5-Tetrahydrodipicolinate + Acetyl-CoA + H2O <=> N-Acetyl-L-2-amino-6-oxopimelate + CoA (R04364, EC 2.3.1.89). Catalysed by tetrahydrodipicolinate N-acetyltransferase: dapD (SH1514).
Step 6: N-Acetyl-L-2-amino-6-oxopimelate => N6-Acetyl-LL-2,6-diaminoheptanedioate. N6-Acetyl-LL-2,6-diaminoheptanedioate + 2-Oxoglutarate <=> N-Acetyl-L-2-amino-6-oxopimelate + L-Glutamate (R04467, EC 2.6.1.-). Catalysed by aminotransferase: hisC (SH1916).
Step 7: N6-Acetyl-LL-2,6-diaminoheptanedioate => LL-2,6-Diaminoheptanedioate. Reaction R02733. No gene is listed for this step.
Step 8: LL-2,6-Diaminoheptanedioate => meso-2,6-Diaminoheptanedioate. Reaction R02735. No gene is listed for this step.
Step 9: meso-2,6-Diaminoheptanedioate => L-Lysine. meso-2,6-Diaminoheptanedioate <=> L-Lysine + CO2 (R00451, EC 4.1.1.20). Catalysed by diaminopimelate decarboxylase: lysA (SH1511).

[Cysteine biosynthesis, methionine => cysteine (module M00609, partly present)]
Step 1: L-Methionine => S-Adenosyl-L-methionine. Orthophosphate + Diphosphate + S-Adenosyl-L-methionine <=> ATP + L-Methionine + H2O (R00177, EC 2.5.1.6). Catalysed by S-adenosylmethionine synthetase: metK (SH1139).
Step 2: S-Adenosyl-L-methionine => S-Adenosyl-L-homocysteine. Reaction R10404. No gene is listed for this step.
Step 3: S-Adenosyl-L-homocysteine => S-Ribosyl-L-homocysteine. S-Adenosyl-L-homocysteine + H2O <=> S-Ribosyl-L-homocysteine + Adenine (R00194, EC 3.2.2.9). Catalysed by adenosylhomocysteine nucleosidase: pfs (SH1316).
Step 4: S-Ribosyl-L-homocysteine => L-Homocysteine. S-Ribosyl-L-homocysteine <=> (S)-4,5-Dihydroxypentane-2,3-dione + L-Homocysteine (R01291, EC 4.4.1.21). Catalysed by S-ribosylhomocysteine lyase: SH0901.
Step 5: L-Homocysteine => L-Cystathionine. O-Acetyl-L-serine + L-Homocysteine <=> L-Cystathionine + Acetate (R10305, EC 2.5.1.134). Catalysed by cystathionine beta-synthase (O-acetyl-L-serine): cysM (SH2549).
Step 6: L-Cystathionine => L-Cysteine. L-Cystathionine + H2O <=> L-Cysteine + Ammonia + 2-Oxobutanoate (R01001, EC 4.4.1.1). Catalysed by cystathionine gamma-lyase / homocysteine desulfhydrase: metB (SH2548).

[Phenylalanine biosynthesis, chorismate => phenylpyruvate => phenylalanine (module M00024, partly present)]
Step 1: Chorismate <=> Prephenate (R01715, EC 5.4.99.5). Catalysed by chorismate mutase: unnamed protein product (SH1278); 3-deoxy-7-phosphoheptulonate synthase / chorismate mutase: aroA.
Step 2: Prephenate => Phenylpyruvate. Prephenate <=> Phenylpyruvate + H2O + CO2 (R01373, EC 4.2.1.51). Catalysed by prephenate dehydratase: unnamed protein product (SH1037).
Step 3: Phenylpyruvate => L-Phenylalanine. L-Phenylalanine + 2-Oxoglutarate <=> Phenylpyruvate + L-Glutamate (R00694, EC 2.6.1.9). Catalysed by histidinol-phosphate aminotransferase: unnamed protein product (SH2169).

[Tyrosine biosynthesis, chorismate => HPP => tyrosine (module M00025, partly present)]
Step 1: Chorismate => Prephenate. Reaction R01715 (unnamed protein product, aroA), as in step 1 of module M00024.
Step 2: Prephenate => 3-(4-Hydroxyphenyl)pyruvate. Prephenate + NAD+ <=> 3-(4-Hydroxyphenyl)pyruvate + CO2 + NADH + H+ (R01728, EC 1.3.1.12). Catalysed by prephenate dehydrogenase: tyrA (SH1544).
Step 3: 3-(4-Hydroxyphenyl)pyruvate => L-Tyrosine. L-Tyrosine + 2-Oxoglutarate <=> 3-(4-Hydroxyphenyl)pyruvate + L-Glutamate (R00734, EC 2.6.1.9). Catalysed by histidinol-phosphate aminotransferase: unnamed protein product.

[Isoleucine biosynthesis, pyruvate => 2-oxobutanoate (module M00535, partly present)]
Step 1: Pyruvate => (R)-2-Methylmalate. Reaction R07399. No gene is listed for this step.
Step 2: (R)-2-Methylmalate => 2-Methylmaleate. (R)-2-Methylmalate <=> 2-Methylmaleate + H2O (R03896, EC 4.2.1.35). Catalysed by 3-isopropylmalate/(R)-2-methylmalate dehydratase large subunit: leuC (SH0974); 3-isopropylmalate/(R)-2-methylmalate dehydratase small subunit: leuD (SH0973).
Step 3: 2-Methylmaleate => D-erythro-3-Methylmalate. 2-Methylmaleate + H2O <=> D-erythro-3-Methylmalate (R03898, EC 4.2.1.35). Catalysed by 3-isopropylmalate/(R)-2-methylmalate dehydratase large subunit: leuC; 3-isopropylmalate/(R)-2-methylmalate dehydratase small subunit: leuD.
Step 4: D-erythro-3-Methylmalate => 2-Oxobutanoate. 2-Oxobutanoate + CO2 + NADH + H+ <=> D-erythro-3-Methylmalate + NAD+ (R00994, EC 1.1.1.85). Catalysed by 3-isopropylmalate dehydrogenase: leuB (SH0975).

[Further reactions]
* N-Succinyl-LL-2,6-diaminoheptanedioate => LL-2,6-Diaminoheptanedioate. N-Succinyl-LL-2,6-diaminoheptanedioate + H2O <=> Succinate + LL-2,6-Diaminoheptanedioate (R02734, EC 3.5.1.18). Catalysed by succinyl-diaminopimelate desuccinylase: unnamed protein product (SH0132), unnamed protein product (SH1171), unnamed protein product (SH2265).
* L-Threonine => 2-Oxobutanoate. L-Threonine <=> 2-Oxobutanoate + Ammonia (R00996, EC 4.3.1.19). Catalysed by threonine dehydratase: ilvA (SH0972).
* O-Phospho-L-homoserine => L-Threonine. O-Phospho-L-homoserine + H2O <=> L-Threonine + Orthophosphate (R01466, EC 4.2.3.1). Catalysed by threonine synthase: thrC (SH1578).
* (S)-1-Pyrroline-5-carboxylate => L-Proline. L-Proline + NADP+ <=> (S)-1-Pyrroline-5-carboxylate + NADPH + H+ (R01251, EC 1.5.1.2). Catalysed by pyrroline-5-carboxylate reductase: unnamed protein product (SH1413).
* 3-Phospho-D-glycerate <=> 3-Phosphonooxypyruvate. 3-Phospho-D-glycerate + NAD+ <=> 3-Phosphonooxypyruvate + NADH + H+ (R01513, EC 1.1.1.95). Catalysed by D-3-phosphoglycerate dehydrogenase / 2-oxoglutarate reductase: serA (SH1200).
* L-Arogenate => L-Phenylalanine. L-Arogenate <=> L-Phenylalanine + H2O + CO2 (R00691, EC 4.2.1.51). Catalysed by prephenate dehydratase: unnamed protein product.
* D-Ribose 5-phosphate => 5-Phospho-alpha-D-ribose 1-diphosphate. ATP + D-Ribose 5-phosphate <=> AMP + 5-Phospho-alpha-D-ribose 1-diphosphate (R01049, EC 2.7.6.1). Catalysed by ribose-phosphate pyrophosphokinase: prs (SH2511).
* 3-(Imidazol-4-yl)-2-oxopropyl phosphate => L-Histidinol phosphate. L-Histidinol phosphate + 2-Oxoglutarate <=> 3-(Imidazol-4-yl)-2-oxopropyl phosphate + L-Glutamate (R03243, EC 2.6.1.9). Catalysed by histidinol-phosphate aminotransferase: unnamed protein product.
* Pyruvate => Oxaloacetate. ATP + Pyruvate + HCO3- <=> ADP + Orthophosphate + Oxaloacetate (R00344, EC 6.4.1.1). Catalysed by pyruvate carboxylase: pycA (SH1838).
* 3-Methyl-2-oxobutanoic acid => alpha-Isopropylmalate. alpha-Isopropylmalate + CoA <=> Acetyl-CoA + 3-Methyl-2-oxobutanoic acid + H2O (R01213, EC 2.3.3.13). Catalysed by 2-isopropylmalate synthase: leuA (SH0976).
* alpha-Isopropylmalate => (2R,3S)-3-Isopropylmalate. (2R,3S)-3-Isopropylmalate <=> alpha-Isopropylmalate (R10170, EC 4.2.1.33). Catalysed by 3-isopropylmalate/(R)-2-methylmalate dehydratase large subunit: leuC; 3-isopropylmalate/(R)-2-methylmalate dehydratase small subunit: leuD.
* (2R,3S)-3-Isopropylmalate => 4-Methyl-2-oxopentanoate. (2R,3S)-3-Isopropylmalate + NAD+ <=> 4-Methyl-2-oxopentanoate + CO2 + NADH + H+ (R10052, EC 1.1.1.85). Catalysed by 3-isopropylmalate dehydrogenase: leuB.
* L-Glutamate => L-Glutamine. ATP + L-Glutamate + Ammonia <=> ADP + Orthophosphate + L-Glutamine (R00253, EC 6.3.1.2). Catalysed by glutamine synthetase: glnA (SH1600).
* L-Glutamine => L-Glutamate. 2 L-Glutamate + NADP+ <=> L-Glutamine + 2-Oxoglutarate + NADPH + H+ (R00114, EC 1.4.1.13). Catalysed by glutamate synthase (NADPH) large chain: gltB (SH2540); glutamate synthase (NADPH) small chain: gltD (SH2539).
* L-Threonine <=> Glycine. L-Threonine <=> Glycine + Acetaldehyde (R00751, EC 4.1.2.48). Catalysed by threonine aldolase: unnamed protein product (SH1592).
* Glycine <=> L-Serine. 5,10-Methylenetetrahydrofolate + Glycine + H2O <=> Tetrahydrofolate + L-Serine (R00945, EC 2.1.2.1). Catalysed by glycine hydroxymethyltransferase: glyA (SH0922).
* L-Serine => Pyruvate. L-Serine <=> Pyruvate + Ammonia (R00220, EC 4.3.1.17, 4.3.1.19). Catalysed by L-serine dehydratase: unnamed protein product (SH0538), unnamed protein product (SH0539); threonine dehydratase: ilvA.
* (S)-1-Pyrroline-5-carboxylate => L-Proline. L-Proline + NAD+ <=> (S)-1-Pyrroline-5-carboxylate + NADH + H+ (R01248, EC 1.5.1.2). Catalysed by pyrroline-5-carboxylate reductase: unnamed protein product.
* O-Phospho-L-serine => L-Cysteine. O-Phospho-L-serine + Hydrogen sulfide <=> L-Cysteine + Orthophosphate (R07274, EC 2.5.1.47). Catalysed by cysteine synthase: cysK.
* L-Leucine <=> 4-Methyl-2-oxopentanoate. L-Leucine + 2-Oxoglutarate <=> 4-Methyl-2-oxopentanoate + L-Glutamate (R01090, EC 2.6.1.42). Catalysed by branched-chain amino acid aminotransferase: ilvE.

[Modules complete in this genome]
* Valine/isoleucine biosynthesis, pyruvate => valine / 2-oxobutanoate => isoleucine (M00019)
* Cysteine biosynthesis, serine => cysteine (M00021)
* Shikimate pathway, phosphoenolpyruvate + erythrose-4P => chorismate (M00022)
* Tryptophan biosynthesis, chorismate => tryptophan (M00023)
* Formaldehyde assimilation, ribulose monophosphate pathway (M00345)
* Citrate cycle, first carbon oxidation, oxaloacetate => 2-oxoglutarate (M00010)
* Glycolysis, core module involving three-carbon compounds (M00002)
* PRPP biosynthesis, ribose-5P => PRPP (M00005)
* Pentose phosphate pathway, non-oxidative phase, fructose-6P => ribose-5P (M00007)
* Methionine biosynthesis, aspartate => homoserine => methionine (M00017)
* Threonine biosynthesis, aspartate => homoserine => threonine (M00018)
* Isoleucine biosynthesis, threonine => 2-oxobutanoate => isoleucine (M00570)
* Pentose phosphate pathway, archaea, fructose-6P => ribose-5P (M00580)
* Leucine biosynthesis, 2-oxoisovalerate => 2-oxoisocaproate (M00432)
* Arginine biosynthesis, ornithine => arginine (M00844)
